C_beijerinckii_13821 (DriesClose/Validation-PaRMMoSaHN): TRPSYN-PWY2
Organism: an organism or community that the file does not name
8 reactions and 9 genes.

reaction | equation | compartment | EC | gene rule | PMID
rxn00726_c0: chorismate pyruvate-lyase (amino-accepting; anthranilate-forming) | NH3 + Chorismate -> H2O + H+ + Pyruvate + Anthranilate | cytosol | 4.1.3.27 | (EGBHEG_10810 or EGBHEG_22295) and (EGBHEG_10815 or EGBHEG_22290) | -
rxn00791_c0: N-(5-Phospho-D-ribosyl)anthranilate:pyrophosphate phosphoribosyl-transferase | PRPP + Anthranilate -> PPi + H+ + N-5-phosphoribosyl-anthranilate | cytosol | 2.4.2.18 | EGBHEG_22300 | -
rxn02508_c0: N-(5-Phospho-beta-D-ribosyl)anthranilate ketol-isomerase | N-5-phosphoribosyl-anthranilate <-> 1-(2-carboxyphenylamino)-1-deoxyribulose 5-phosphate | cytosol | 5.3.1.24 | EGBHEG_20300 | -
rxn02507_c0: 1-(2-Carboxyphenylamino)-1-deoxy-D-ribulose-5-phosphate carboxy-lyase(cyclizing) | H+ + 1-(2-carboxyphenylamino)-1-deoxyribulose 5-phosphate -> H2O + CO2 + Indoleglycerol phosphate | cytosol | 4.1.1.48 | EGBHEG_22305 | -
rxn01682_c0: (1S,2R)-1-C-(indol-3-yl)glycerol 3-phosphate D-glyceraldehyde-3-phosphate-lyase | Indoleglycerol phosphate <-> indol + Glyceraldehyde3-phosphate | cytosol | 4.2.1.20 | EGBHEG_22315 and EGBHEG_22320 | -
rxn00474_c0: L-serine hydro-lyase (adding indole; L-tryptophan-forming) | L-Serine + indol -> H2O + L-Tryptophan | cytosol | 4.2.1.20 | EGBHEG_22315 and EGBHEG_22320 | -
rxn01964_c0: L-serine hydro-lyase [adding 1-C-(indol-3-yl)glycerol 3-phosphate; L-tryptophan and glyceraldehyde-3-phosphate-forming] | L-Serine + Indoleglycerol phosphate -> H2O + L-Tryptophan + Glyceraldehyde3-phosphate | cytosol | 4.2.1.20 | EGBHEG_22315 and EGBHEG_22320 | -
rxn00727_c0: Chorismate pyruvate-lyase (amino-accepting) | L-Glutamine + Chorismate -> H+ + Pyruvate + L-Glutamate + Anthranilate | cytosol | 4.1.3.27 | (EGBHEG_10810 or EGBHEG_22295) and (EGBHEG_10815 or EGBHEG_22290) | -